Transport, Outer Membrane Porin in Morganella morganii subsp morganii KT (part 1 of 2)
Subsystem of EMBL GEMs Morganella morganii subsp morganii KT, a genome-scale metabolic model of Morganella morganii subsp morganii KT. It holds 248 reactions and 7 genes.
The model file names no subsystems; reactions are grouped by the subsystem or pathway that their identifiers have in BiGG, VMH, KEGG or MetaCyc, so a group may be only a fragment of its pathway.

reaction | equation | compartment | EC | gene rule | PMID
(R)-Propane-1,2-diol transport via diffusion (extracellular to periplasm) | (R)-Propane-1,2-diol [extracellular space] <-> (R)-Propane-1,2-diol [periplasm] | several | - | WP_004234892.1 or WP_004235848.1 | -
(S)-Propane-1,2-diol transport via diffusion (extracellular to periplasm) | (S)-Propane-1,2-diol [extracellular space] <-> (S)-Propane-1,2-diol [periplasm] | several | - | WP_004234892.1 or WP_004235848.1 | -
23cAMP transport via diffusion (extracellular to periplasm) | 2',3'-Cyclic AMP [extracellular space] <-> 2',3'-Cyclic AMP [periplasm] | several | - | WP_004234892.1 or WP_004235848.1 | -
23cCMP transport via diffusion (extracellular to periplasm) | 2',3'-Cyclic CMP [extracellular space] <-> 2',3'-Cyclic CMP [periplasm] | several | - | WP_004234892.1 or WP_004235848.1 | -
23cGMP transport via diffusion (extracellular to periplasm) | 2',3'-Cyclic GMP [extracellular space] <-> 2',3'-Cyclic GMP [periplasm] | several | - | WP_004234892.1 or WP_004235848.1 | -
23cUMP transport via diffusion (extracellular to periplasm) | 2',3'-Cyclic UMP [extracellular space] <-> 2',3'-Cyclic UMP [periplasm] | several | - | WP_004234892.1 or WP_004235848.1 | -
2,3-diaminopropionate transport via diffusion | 2,3-diaminopropionate [extracellular space] <-> 2,3-diaminopropionate [periplasm] | several | - | WP_004234892.1 or WP_004235848.1 | -
Meso-2,6-Diaminoheptanedioate transport via diffusion (extracellular to periplasm) | Meso-2,6-Diaminoheptanedioate [extracellular space] <-> Meso-2,6-Diaminoheptanedioate [periplasm] | several | - | WP_004234892.1 or WP_004235848.1 | -
D Glycerate 2 phosphate transport via diffusion extracellular to periplasm | D-Glycerate 2-phosphate [extracellular space] <-> D-Glycerate 2-phosphate [periplasm] | several | - | WP_004234892.1 or WP_004235848.1 or WP_004236409.1 | -
Dihydroxyphenylacetaldehyde transport via diffusion (extracellular to periplasm) | 3,4-Dihydroxyphenylacetaldehyde [extracellular space] <-> 3,4-Dihydroxyphenylacetaldehyde [periplasm] | several | - | WP_004234892.1 or WP_004235848.1 | -
3AMP transport via diffusion (extracellular to periplasm) | 3'-AMP [extracellular space] <-> 3'-AMP [periplasm] | several | - | WP_004234892.1 or WP_004235848.1 | -
3CMP transport via diffusion (extracellular to periplasm) | 3'-cmp [extracellular space] <-> 3'-cmp [periplasm] | several | - | WP_004234892.1 or WP_004235848.1 | -
3GMP transport via diffusion (extracellular to periplasm) | 3'-GMP [extracellular space] <-> 3'-GMP [periplasm] | several | - | WP_004234892.1 or WP_004235848.1 | -
3 hydroxyphenylacetic acid transport via diffusion extracellular to periplasm | 3 Hydroxyphenylacetic acid [extracellular space] <-> 3 Hydroxyphenylacetic acid [periplasm] | several | - | WP_004234892.1 or WP_004235848.1 or WP_004236409.1 or WP_004238376.1 | -
3-hydroxypropionate transport via diffusion (extracellular to periplasm) | 3-Hydroxypropanoate [extracellular space] <-> 3-Hydroxypropanoate [periplasm] | several | - | WP_004234892.1 or WP_004235848.1 | -
LalaDgluMdap (tripeptide) transport via diffusion (extracellular to periplasm) | L-alanine-D-glutamate-meso-2,6-diaminoheptanedioate [extracellular space] <-> L-alanine-D-glutamate-meso-2,6-diaminoheptanedioate [periplasm] | several | - | WP_004234892.1 or WP_004235848.1 | -
3 Phospho D glycerate transport via diffusion extracellular to periplasm | 3-Phospho-D-glycerate [extracellular space] <-> 3-Phospho-D-glycerate [periplasm] | several | - | WP_004234892.1 or WP_004235848.1 or WP_004236409.1 | -
3UMP transport via diffusion (extracellular to periplasm) | 3'-UMP [extracellular space] <-> 3'-UMP [periplasm] | several | - | WP_004234892.1 or WP_004235848.1 | -
4-hydroxyphenylacetaldehyde transport via diffusion (extracellular to periplasm) | 4-Hydroxyphenylacetaldehyde [extracellular space] <-> 4-Hydroxyphenylacetaldehyde [periplasm] | several | - | WP_004234892.1 or WP_004235848.1 | -
LalaDgluMdapDala (pentapeptide) transport via diffusion (extracellular to periplasm) | L-alanine-D-glutamate-meso-2,6-diaminoheptanedioate-D-alanine [extracellular space] <-> L-alanine-D-glutamate-meso-2,6-diaminoheptanedioate-D-alanine [periplasm] | several | - | WP_004234892.1 or WP_004235848.1 | -
5-Dehydro-D-gluconate transport via diffusion (extracellular to periplasm) | 5-Dehydro-D-gluconate [extracellular space] <-> 5-Dehydro-D-gluconate [periplasm] | several | - | WP_004234892.1 or WP_004235848.1 | -
4-aminobutyrate transport via diffusion (extracellular to periplasm) | 4-Aminobutanoate [extracellular space] <-> 4-Aminobutanoate [periplasm] | several | - | WP_004234892.1 or WP_004235848.1 | -
Acetoacetate transport via diffusion (extracellular to periplasm) | Acetoacetate [extracellular space] <-> Acetoacetate [periplasm] | several | - | WP_004234892.1 or WP_004235848.1 | -
Acetaldehyde transport via diffusion (extracellular to periplasm) | Acetaldehyde [extracellular space] <-> Acetaldehyde [periplasm] | several | - | WP_004234892.1 or WP_004235848.1 | -
N-acetyl-D-galactosamine 1-phosphate transport via diffusion (extracellular to periplasm) | N-Acetyl-D-galactosamine 1-phosphate [extracellular space] <-> N-Acetyl-D-galactosamine 1-phosphate [periplasm] | several | - | WP_004234892.1 or WP_004235848.1 | -
N-acetyl-D-glucosamine 1-phosphate transport via diffusion (extracellular to periplasm) | N-Acetyl-D-glucosamine 1-phosphate [extracellular space] <-> N-Acetyl-D-glucosamine 1-phosphate [periplasm] | several | - | WP_004234892.1 or WP_004235848.1 | -
N-Acetyl-D-glucosamine transport via diffusion (extracellular to periplasm) | N-Acetyl-D-glucosamine [extracellular space] <-> N-Acetyl-D-glucosamine [periplasm] | several | - | WP_004234892.1 or WP_004235848.1 | -
N-acetyl-D-mannosamine transport via diffusion (extracellular to periplasm) | N-Acetyl-D-mannosamine [extracellular space] <-> N-Acetyl-D-mannosamine [periplasm] | several | - | WP_004234892.1 or WP_004235848.1 | -
N-acetylmuramate transport via diffusion (extracellular to periplasm) | N-Acetylmuramate [extracellular space] -> N-Acetylmuramate [periplasm] | several | - | WP_004234892.1 or WP_004235848.1 | -
Cisaconitat transport via diffusion extracellular to periplasm | Cis-Aconitate [extracellular space] <-> Cis-Aconitate [periplasm] | several | - | WP_004234892.1 or WP_004235848.1 or WP_004236409.1 | -
O-Acetyl-L-serine transport via diffusion (extracellular to periplasm) | O-Acetyl-L-serine [extracellular space] <-> O-Acetyl-L-serine [periplasm] | several | - | WP_004234892.1 or WP_004235848.1 | -
Acetate transport via diffusion (extracellular to periplasm) | Acetate [extracellular space] <-> Acetate [periplasm] | several | - | WP_004234892.1 or WP_004235848.1 | -
Adenine transport via diffusion (extracellular to periplasm) | Adenine [extracellular space] <-> Adenine [periplasm] | several | - | WP_004234892.1 or WP_004235848.1 | -
Agmatine transport via diffusion (extracellular to periplasm) | Agmatine [extracellular space] <-> Agmatine [periplasm] | several | - | WP_004234892.1 or WP_004235848.1 | -
Alpha-ketoglutarate transport via diffusion (extracellular to periplasm) | 2-Oxoglutarate [extracellular space] <-> 2-Oxoglutarate [periplasm] | several | - | WP_004234892.1 or WP_004235848.1 | -
D-alanyl-D-alanine (DalaDala) transport via diffusion (extracellular to periplasm) | D-Alanyl-D-alanine [extracellular space] <-> D-Alanyl-D-alanine [periplasm] | several | - | WP_004234892.1 or WP_004235848.1 | -
L-alanine transport via diffusion (extracellular to periplasm) | L-Alanine [extracellular space] <-> L-Alanine [periplasm] | several | - | WP_004234892.1 or WP_004235848.1 | -
Allantoin transport via diffusion (extracellular to periplasm) | Allantoin [extracellular space] <-> Allantoin [periplasm] | several | - | WP_004234892.1 or WP_004235848.1 | -
AMP transport via diffusion (extracellular to periplasm) | AMP [extracellular space] <-> AMP [periplasm] | several | - | WP_004234892.1 or WP_004235848.1 | -
GlcNAc-anhMurNAc transport via diffusion (extracellular to periplasm) | N-Acetyl-D-glucosamine(anhydrous)N-Acetylmuramic acid [extracellular space] <-> N-Acetyl-D-glucosamine(anhydrous)N-Acetylmuramic acid [periplasm] | several | - | WP_004234892.1 or WP_004235848.1 | -
L-arabinose transport via diffusion (extracellular to periplasm) | L-Arabinose [extracellular space] <-> L-Arabinose [periplasm] | several | - | WP_004234892.1 or WP_004235848.1 | -
L-arginine transport via diffusion (extracellular to periplasm) | L-Arginine [extracellular space] <-> L-Arginine [periplasm] | several | - | WP_004234892.1 or WP_004235848.1 | -
L-asparagine transport via diffusion (extracellular to periplasm) | L-Asparagine [extracellular space] <-> L-Asparagine [periplasm] | several | - | WP_004234892.1 or WP_004235848.1 | -
Arsenite transport via diffusion (extracellular to periplasm) | Arsenite [extracellular space] <-> Arsenite [periplasm] | several | - | WP_004234892.1 or WP_004235848.1 | -
L-aspartate transport via diffusion (extracellular to periplasm) | L-Aspartate [extracellular space] <-> L-Aspartate [periplasm] | several | - | WP_004234892.1 or WP_004235848.1 | -
Beta-alanine transport via diffusion (extracellular to periplasm) | Beta-Alanine [extracellular space] <-> Beta-Alanine [periplasm] | several | - | WP_004234892.1 or WP_004235848.1 | -
Butanesulfonate transport via diffusion (extracellular to periplasm) | Butanesulfonate [extracellular space] <-> Butanesulfonate [periplasm] | several | - | WP_004234892.1 or WP_004235848.1 | -
Butyrate transport via diffusion (extracellular to periplasm) | Butyrate (n-C4:0) [extracellular space] <-> Butyrate (n-C4:0) [periplasm] | several | - | WP_004234892.1 or WP_004235848.1 | -
Calcium (Ca+2) transport via diffusion (extracellular to periplasm) | Calcium [extracellular space] <-> Calcium [periplasm] | several | 3.6.3.8 | WP_004234892.1 or WP_004235848.1 | -
Cadmium (Cd+2) transport via diffusion (extracellular to periplasm) | Cadmium [extracellular space] <-> Cadmium [periplasm] | several | - | WP_004234892.1 or WP_004235848.1 | -
L-Cysteinylglycine transport via diffusion (extracellular to periplasm) | Cys-Gly [extracellular space] <-> Cys-Gly [periplasm] | several | - | WP_004234892.1 or WP_004235848.1 | -
Choline transport via diffusion (extracellular to periplasm) | Choline [extracellular space] <-> Choline [periplasm] | several | - | WP_004234892.1 or WP_004235848.1 | -
Chitobiose transport via diffusion (extracellular to periplasm) | N,N'-diacetylchitobiose [extracellular space] <-> N,N'-diacetylchitobiose [periplasm] | several | - | WP_004234892.1 or WP_004235848.1 | -
Citrate transport via diffusion (extracellular to periplasm) | Citrate [extracellular space] <-> Citrate [periplasm] | several | - | WP_004234892.1 or WP_004235848.1 | -
Cellobiose transport transport via diffusion extracellular to periplasm | Cellobiose [extracellular space] <-> Cellobiose [periplasm] | several | - | WP_004234892.1 or WP_004235848.1 or WP_004236409.1 or WP_004238376.1 | -
Cellobiose transport via permease | Cellobiose [periplasm] -> Cellobiose [cytosol] | several | - | - | -
Chloride (Cl-1) transport via diffusion (extracellular to periplasm) | Chloride [extracellular space] <-> Chloride [periplasm] | several | - | WP_004234892.1 or WP_004235848.1 | -
CMP transport via diffusion (extracellular to periplasm) | CMP [extracellular space] <-> CMP [periplasm] | several | - | WP_004234892.1 or WP_004235848.1 | -
Chloramphenicol transport via diffusion (extracellular to periplasm) | Chloramphenicol [extracellular space] <-> Chloramphenicol [periplasm] | several | - | WP_004234892.1 or WP_004235848.1 | -
CO2 transport via diffusion (extracellular to periplasm) | CO2 [extracellular space] <-> CO2 [periplasm] | several | - | WP_004234892.1 or WP_004235848.1 | -
Cobalt (Co+2) transport via diffusion (extracellular to periplasm) | Co2+ [extracellular space] <-> Co2+ [periplasm] | several | - | WP_004234892.1 or WP_004235848.1 | -
L-carnitine transport via diffusion (extracellular to periplasm) | L-Carnitine [extracellular space] <-> L-Carnitine [periplasm] | several | - | WP_004234892.1 or WP_004235848.1 | -
Cytosine transport via diffusion (extracellular to periplasm) | Cytosine [extracellular space] <-> Cytosine [periplasm] | several | - | WP_004234892.1 or WP_004235848.1 | -
Copper (Cu+2) transport via diffusion (extracellular to periplasm) | Cu2+ [extracellular space] <-> Cu2+ [periplasm] | several | - | WP_004234892.1 or WP_004235848.1 | -
Copper (Cu+1) transport via diffusion (extracellular to periplasm) | Cu+ [extracellular space] <-> Cu+ [periplasm] | several | - | WP_004234892.1 or WP_004235848.1 | -
Cyanide transport via diffusion (extracellular to periplasm) | Hydrogen cyanide [extracellular space] <-> Hydrogen cyanide [periplasm] | several | - | WP_004234892.1 or WP_004235848.1 | -
D-cysteine transport via diffusion (extracellular to periplasm) | D-Cysteine [extracellular space] <-> D-Cysteine [periplasm] | several | - | WP_004234892.1 or WP_004235848.1 | -
L-cysteine transport via diffusion (extracellular to periplasm) | L-Cysteine [extracellular space] <-> L-Cysteine [periplasm] | several | - | WP_004234892.1 or WP_004235848.1 | -
Cytidine transport via diffusion (extracellular to periplasm) | Cytidine [extracellular space] <-> Cytidine [periplasm] | several | - | WP_004234892.1 or WP_004235848.1 | -
D-Alanine transport via diffusion (extracellular to periplasm) | D-Alanine [extracellular space] <-> D-Alanine [periplasm] | several | - | WP_004234892.1 or WP_004235848.1 | -
DAMP transport via diffusion (extracellular to periplasm) | DAMP [extracellular space] <-> DAMP [periplasm] | several | - | WP_004234892.1 or WP_004235848.1 | -
D-arabinose transport via diffusion (extracellular to periplasm) | D Arabinose [extracellular space] <-> D Arabinose [periplasm] | several | - | WP_004234892.1 or WP_004235848.1 or WP_004236409.1 or WP_004238376.1 | -
Decanoate transport via diffusion (extracellular to periplasm) | Decanoate (n-C10:0) [extracellular space] <-> Decanoate (n-C10:0) [periplasm] | several | - | WP_004234892.1 or WP_004235848.1 | -
DCMP transport via diffusion (extracellular to periplasm) | DCMP [extracellular space] <-> DCMP [periplasm] | several | - | WP_004234892.1 or WP_004235848.1 | -
2-dehydro-3-deoxy-D-gluconate transport via diffusion (extracellular to periplasm) | 2-Dehydro-3-deoxy-D-gluconate [extracellular space] <-> 2-Dehydro-3-deoxy-D-gluconate [periplasm] | several | - | WP_004234892.1 or WP_004235848.1 | -
DGMP transport via diffusion (extracellular to periplasm) | DGMP [extracellular space] <-> DGMP [periplasm] | several | - | WP_004234892.1 or WP_004235848.1 | -
Deoxyguanosine transport via diffusion (extracellular to periplasm) | Deoxyguanosine [extracellular space] <-> Deoxyguanosine [periplasm] | several | - | WP_004234892.1 or WP_004235848.1 | -
Dihydroxyacetone transport via diffusion (extracellular to periplasm) | Dihydroxyacetone [extracellular space] <-> Dihydroxyacetone [periplasm] | several | - | WP_004234892.1 or WP_004235848.1 | -
DIMP transport via diffusion (extracellular to periplasm) | DIMP [extracellular space] <-> DIMP [periplasm] | several | - | WP_004234892.1 or WP_004235848.1 | -
Deoxyinosine transport via diffusion (extracellular to periplasm) | Deoxyinosine [extracellular space] <-> Deoxyinosine [periplasm] | several | - | WP_004234892.1 or WP_004235848.1 | -
D-lactate transport via diffusion (extracellular to periplasm) | D-Lactate [extracellular space] <-> D-Lactate [periplasm] | several | - | WP_004234892.1 or WP_004235848.1 | -
Dimethyl sulfoxide transport via diffusion (extracellular to periplasm) | Dimethyl sulfoxide [extracellular space] <-> Dimethyl sulfoxide [periplasm] | several | - | WP_004234892.1 or WP_004235848.1 | -
Dimethyl sulfide transport via diffusion (extracellular to periplasm) | Dimethyl sulfide [extracellular space] <-> Dimethyl sulfide [periplasm] | several | - | WP_004234892.1 or WP_004235848.1 | -
Dopamine transport via diffusion (extracellular to periplasm) | Dopamine [extracellular space] <-> Dopamine [periplasm] | several | - | WP_004234892.1 or WP_004235848.1 | -
Doxorubicin transport via diffusion (extracellular to periplasm) | Doxorubicin [extracellular space] <-> Doxorubicin [periplasm] | several | - | WP_004234892.1 or WP_004235848.1 | -
Deoxyribose transport via diffusion extracellular to periplasm | Deoxyribose [extracellular space] <-> Deoxyribose [periplasm] | several | - | WP_004234892.1 or WP_004235848.1 or WP_004236409.1 | -
D-serine transport via diffusion (extracellular to periplasm) | D-Serine [extracellular space] <-> D-Serine [periplasm] | several | - | WP_004234892.1 or WP_004235848.1 | -
DTMP transport via diffusion (extracellular to periplasm) | DTMP [extracellular space] <-> DTMP [periplasm] | several | - | WP_004234892.1 or WP_004235848.1 | -
DUMP transport via diffusion (extracellular to periplasm) | DUMP [extracellular space] <-> DUMP [periplasm] | several | - | WP_004234892.1 or WP_004235848.1 | -
Ethanolamine transport via diffusion (extracellular) | Ethanolamine [extracellular space] <-> Ethanolamine [periplasm] | several | - | WP_004234892.1 or WP_004235848.1 | -
Ethanesulfonate transport via diffusion (extracellular to periplasm) | Ethanesulfonate [extracellular space] <-> Ethanesulfonate [periplasm] | several | - | WP_004234892.1 or WP_004235848.1 | -
Ethanol transport via diffusion (extracellular to periplasm) | Ethanol [extracellular space] <-> Ethanol [periplasm] | several | - | WP_004234892.1 or WP_004235848.1 | -
Fructose 6-phosphate transport via diffusion (extracellular to periplasm) | D-Fructose 6-phosphate [extracellular space] <-> D-Fructose 6-phosphate [periplasm] | several | - | WP_004234892.1 or WP_004235848.1 | -
Formaldehyde transport via diffusion (extracellular to periplasm) | Formaldehyde [extracellular space] <-> Formaldehyde [periplasm] | several | - | WP_004234892.1 or WP_004235848.1 | -
Iron (II) transport via diffusion (extracellular to periplasm) | Fe2+ [extracellular space] <-> Fe2+ [periplasm] | several | - | WP_004234892.1 or WP_004235848.1 | -
Iron (III) transport via diffusion (extracellular to periplasm) | Fe3+ [extracellular space] <-> Fe3+ [periplasm] | several | - | WP_004234892.1 or WP_004235848.1 | -
Formamide transport via diffusion extracellular to periplasm | Formamide [extracellular space] <-> Formamide [periplasm] | several | - | WP_004234892.1 or WP_004235848.1 or WP_004236409.1 | -
Formate transport via diffusion (extracellular to periplasm) | Formate [extracellular space] <-> Formate [periplasm] | several | - | WP_004234892.1 or WP_004235848.1 | -
D-fructose transport via diffusion (extracellular to periplasm) | D-Fructose [extracellular space] <-> D-Fructose [periplasm] | several | - | WP_004234892.1 or WP_004235848.1 | -
D-fructuronate transport via diffusion (extracellular) | D-Fructuronate [extracellular space] <-> D-Fructuronate [periplasm] | several | - | WP_004234892.1 or WP_004235848.1 | -
L-fucose transport via diffusion (extracellular to periplasm) | L-Fucose [extracellular space] <-> L-Fucose [periplasm] | several | - | WP_004234892.1 or WP_004235848.1 | -
Fumarate transport via diffusion (extracellular to periplasm) | Fumarate [extracellular space] <-> Fumarate [periplasm] | several | - | WP_004234892.1 or WP_004235848.1 | -
Fusidic acid transport via diffusion (extracellular to periplasm) | Fusidic acid [extracellular space] <-> Fusidic acid [periplasm] | several | - | WP_004234892.1 or WP_004235848.1 | -
D-glucose 1-phosphate transport via diffusion | D-Glucose 1-phosphate [extracellular space] <-> D-Glucose 1-phosphate [periplasm] | several | - | WP_004234892.1 or WP_004235848.1 | -
Glycero-3-phosphocholine transport via diffusion (extracellular to periplasm) | Sn-Glycero-3-phosphocholine [extracellular space] <-> Sn-Glycero-3-phosphocholine [periplasm] | several | - | WP_004234892.1 or WP_004235848.1 | -
Glycero-3-phosphoethanolamine transport via diffusion (extracellular to periplasm) | Sn-Glycero-3-phosphoethanolamine [extracellular space] <-> Sn-Glycero-3-phosphoethanolamine [periplasm] | several | - | WP_004234892.1 or WP_004235848.1 | -
Glycerophoglycerol transport via diffusion (extracellular to periplasm) | Glycerophosphoglycerol [extracellular space] <-> Glycerophosphoglycerol [periplasm] | several | - | WP_004234892.1 or WP_004235848.1 | -
Glycero-3-phospho-1-inositol transport via diffusion (extracellular to periplasm) | Sn-Glycero-3-phospho-1-inositol [extracellular space] <-> Sn-Glycero-3-phospho-1-inositol [periplasm] | several | - | WP_004234892.1 or WP_004235848.1 | -
Glycerophosphserine transport via diffusion (extracellular to periplasm) | Glycerophosphoserine [extracellular space] <-> Glycerophosphoserine [periplasm] | several | - | WP_004234892.1 or WP_004235848.1 | -
Glucose 6-phosphate transport via diffusion (extracellular to periplasm) | D-Glucose 6-phosphate [extracellular space] <-> D-Glucose 6-phosphate [periplasm] | several | - | WP_004234892.1 or WP_004235848.1 | -
D-galactose 1-phosphate transport via diffusion (extracellular to periplasm) | Alpha-D-Galactose 1-phosphate [extracellular space] <-> Alpha-D-Galactose 1-phosphate [periplasm] | several | - | WP_004234892.1 or WP_004235848.1 | -
Beta D-galactose transport via diffusion (extracellular to periplasm) | Beta D-Galactose [extracellular space] <-> Beta D-Galactose [periplasm] | several | - | WP_004234892.1 or WP_004235848.1 | -
D-galactose transport via diffusion (extracellular to periplasm) | D-Galactose [extracellular space] <-> D-Galactose [periplasm] | several | - | WP_004234892.1 or WP_004235848.1 | -
Galactitol transport via diffusion (extracellular to periplasm) | Galactitol [extracellular space] <-> Galactitol [periplasm] | several | - | WP_004234892.1 or WP_004235848.1 | -
D-galacturonate transport via diffusion (extracellular to periplasm) | D-Galacturonate [extracellular space] <-> D-Galacturonate [periplasm] | several | - | WP_004234892.1 or WP_004235848.1 | -
D-glucosamine 6-phosphate transport via diffusion (extracellular to periplasm) | D-Glucosamine 6-phosphate [extracellular space] <-> D-Glucosamine 6-phosphate [periplasm] | several | - | WP_004234892.1 or WP_004235848.1 | -
D-glucosamine transport via diffusion (extracellular to periplasm) | D-Glucosamine [extracellular space] <-> D-Glucosamine [periplasm] | several | - | WP_004234892.1 or WP_004235848.1 | -
GDP transport via diffusion (extracellular to periplasm) | GDP [extracellular space] <-> GDP [periplasm] | several | - | WP_004234892.1 or WP_004235848.1 | -
D-gluconate transport via diffusion (extracellular to periplasm) | D-Gluconate [extracellular space] <-> D-Gluconate [periplasm] | several | - | WP_004234892.1 or WP_004235848.1 | -
Glucose transport via diffusion (extracellular to periplasm) | D-Glucose [extracellular space] <-> D-Glucose [periplasm] | several | - | WP_004234892.1 or WP_004235848.1 | -
D-glucuronate 1-phosphate transport via diffusion (extracellular to periplasm) | D-Glucuronate 1-phosphate [extracellular space] <-> D-Glucuronate 1-phosphate [periplasm] | several | - | WP_004234892.1 or WP_004235848.1 | -